One subsystem of Model Exported from COBRA Toolbox (hongzhonglu/yeast_GEM_multi_omics_analysis), a genome-scale metabolic model of Saccharomyces cerevisiae S288C: 6 reactions and 7 genes.

1. chitin synthase
   UDP-N-acetyl-alpha-D-glucosamine -> chitin + H+ + UDP  (cytoplasm)
   Genes: CHS3 [YBR023C] or CHS2 [YBR038W] or CHS1 [YNL192W]

2. phosphoacetylglucosamine mutase
   N-acetyl-D-glucosamine 6-phosphate <-> N-acetyl-alpha-D-glucosamine 1-phosphate  (cytoplasm)
   Genes: PCM1 [YEL058W]

3. phosphoglucosamine mutase
   alpha-D-glucosamine 1-phosphate <-> alpha-D-glucosamine 6-phosphate  (cytoplasm)
   Genes: PCM1 [YEL058W]

4. glucosamine-6-phosphate deaminase
   alpha-D-glucosamine 6-phosphate + H2O -> ammonium + D-fructose 6-phosphate  (cytoplasm)

5. NADH:ferricytochrome-b5 oxidoreductase
   NADH + 2 Ferricytochrome b5 <-> H+ + NAD + 2 Ferrocytochrome b5  (cytoplasm)
   Genes: CBR1 [YIL043C] or PGA3 [YML125C]
   Note: added after new annotation (PR #142)

6. NADH-cytochrome b5 reductase 1 (EC 1.6.2.2) (Microsomal cytochrome b reductase) (P35)
   NADH + 2 Ferricytochrome b5 <-> H+ + NAD + 2 Ferrocytochrome b5  (cytoplasm)
   Genes: CBR1 [YIL043C] or MCR1 [YKL150W] or PGA3 [YML125C]
   Note: added after new annotation (PR #142)

Genes: CHS3, CHS2, CHS1, PCM1, CBR1, PGA3, MCR1

Subsystem: Amino sugar and nucleotide sugar metabolism